# Nucleotide excision repair - Pteropus vampyrus (Indian flying fox)
KEGG pathway pgig03420
Organism: Pteropus vampyrus (Indian flying fox) (Eukaryotes > Animals > Mammals > Chiroptera)
Genes are placed on KEGG's reference pathway by orthology. The organism may not use every step.
Class: Genetic Information Processing > Replication and repair

## Genes
- CDK7 (120608254): cyclin-dependent kinase 7 isoform X1 [K02202; EC 2.7.11.22, 2.7.11.23]
- POLE (120615961): DNA polymerase epsilon catalytic subunit A isoform X1 [K02324; EC 2.7.7.7]
- POLE2 (120597934): DNA polymerase epsilon subunit 2 [K02325; EC 2.7.7.7]
- POLE3 (120605818): DNA polymerase epsilon subunit 3 [K02326; EC 2.7.7.7]
- POLD1 (120615569): DNA polymerase delta catalytic subunit [K02327; EC 2.7.7.7]
- POLD2 (120589551): DNA polymerase delta subunit 2 [K02328]
- POLR2A (120589664): LOW QUALITY PROTEIN: DNA-directed RNA polymerase II subunit RPB1 [K03006; EC 2.7.7.6]
- POLR2J (120591631): DNA-directed RNA polymerase II subunit RPB11-a [K03008]
- POLR2B (120588110): DNA-directed RNA polymerase II subunit RPB2 [K03010; EC 2.7.7.6]
- POLR2C (120617328): DNA-directed RNA polymerase II subunit RPB3 [K03011]
- POLR2D (120593442): DNA-directed RNA polymerase II subunit RPB4 [K03012]
- POLR2E (120583689): DNA-directed RNA polymerases I, II, and III subunit RPABC1 isoform X1 [K03013]
- POLR2F (120614829): DNA-directed RNA polymerases I, II, and III subunit RPABC2 isoform X1 [K03014]
- POLR2G (120600849): DNA-directed RNA polymerase II subunit RPB7 [K03015]
- POLR2H (120592927): DNA-directed RNA polymerases I, II, and III subunit RPABC3 [K03016]
- POLR2I (120592493): DNA-directed RNA polymerase II subunit RPB9 [K03017]
- GTF2H1 (120604525): transcription initiation factor TFIIH subunit 1 [K03141]
- 120608261: transcription initiation factor TFIIH subunit 2 [K03142]
- GTF2H3 (120616017): transcription initiation factor TFIIH subunit 3 [K03143]
- GTF2H4 (120593408): transcription initiation factor TFIIH subunit 4 [K03144]
- POLD3 (120590345): DNA polymerase delta subunit 3 [K03504]
- POLD4 (120584765): DNA polymerase delta subunit 4 [K03505]
- POLE4 (120594450): DNA polymerase epsilon subunit 4 [K03506; EC 2.7.7.7]
- RBX1 (120602973): E3 ubiquitin-protein ligase RBX1 [K03868; EC 2.3.2.32]
- PCNA (120603423): proliferating cell nuclear antigen [K04802]
- CCNH (120612508): cyclin-H isoform X1 [K06634]
- RPA1 (120621046): replication protein A 70 kDa DNA-binding subunit [K07466]
- DDB2 (120607230): DNA damage-binding protein 2 isoform X1 [K10140]
- ERCC8 (120608206): DNA excision repair protein ERCC-8 isoform X1 [K10570]
- CUL4B (120599874): cullin-4B isoform X1 [K10609]
- CUL4A (120615618): cullin-4A [K10609]
- DDB1 (120600870): DNA damage-binding protein 1 [K10610]
- RPA2 (120595952): replication protein A 32 kDa subunit [K10739]
- 120622699: replication factor A2 [K10739]
- 120605329: replication factor A3 [K10740]
- RPA3 (120614986): replication protein A 14 kDa subunit isoform X1 [K10740]
- RPA4 (120599996): LOW QUALITY PROTEIN: replication protein A 30 kDa subunit [K10741]
- LIG1 (120606986): DNA ligase 1 isoform X1 [K10747; EC 6.5.1.1, 6.5.1.6, 6.5.1.7]
- RFC1 (120591153): replication factor C subunit 1 isoform X1 [K10754]
- RFC2 (120591714): replication factor C subunit 2 isoform X1 [K10755]
- RFC4 (120593044): replication factor C subunit 4 isoform X1 [K10755]
- RFC5 (120606764): replication factor C subunit 5 [K10756]
- RFC3 (120610629): replication factor C subunit 3 isoform X1 [K10756]
- XPC (120582165): xeroderma pigmentosum group C-complementing protein [K10838]
- RAD23B (120608719): UV excision repair protein RAD23 homolog B isoform X1 [K10839]
- RAD23A (120618528): UV excision repair protein RAD23 homolog A [K10839]
- 120614231: centrin-2 [K10840]
- ERCC6 (120609647): DNA excision repair protein ERCC-6 isoform X1 [K10841]
- MNAT1 (120603694): CDK-activating kinase assembly factor MAT1 [K10842]
- ERCC3 (120593422): DNA excision repair protein ERCC-3 [K10843; EC 5.6.2.4]
- ERCC2 (120605292): DNA excision repair protein ERCC-2 [K10844; EC 5.6.2.3]
- GTF2H5 (120611426): TFIIH basal transcription factor complex TTD-A subunit [K10845]
- 120591681: DNA excision repair protein ERCC-5 [K10846]
- XPA (120597653): DNA-repair protein complementing XP-A cells [K10847]
- ERCC4 (120620407): DNA excision repair protein ERCC-4 [K10848; EC 3.1.-.-]
- ERCC1 (120605295): DNA excision repair protein ERCC-1 [K10849]
- POLR2M (120604596): DNA-directed RNA polymerase II subunit GRINL1A [K21987]
- UVSSA (120582916): UV-stimulated scaffold protein A [K23720]
